Fructose and mannose metabolism in Ligilactobacillus salivarius
Subsystem of Lactobacillus salivarius strain KLF003 (Tjmoutinho/Lactobacillus), a genome-scale metabolic model of Ligilactobacillus salivarius. It holds 8 reactions and 11 genes.
The model file names no subsystems; reactions are grouped by the subsystem or pathway that their identifiers have in BiGG, VMH, KEGG or MetaCyc, so a group may be only a fragment of its pathway.

1. D-sorbitol-6-phosphate:NAD 2-oxidoreductase, EC 1.1.1.140
   NAD + Sorbitol 6-phosphate <-> NADH + H+ + D-fructose-6-phosphate  (cytosol)
   Genes: (1624__SBML_DOTXSBML_DOT__peg_._144 or 1624__SBML_DOTXSBML_DOT__peg_._978) or (1624__SBML_DOTXSBML_DOT__peg_._144 or 1624__SBML_DOTXSBML_DOT__peg_._978)

2. ATP:6-deoxy-L-galactose 1-phosphotransferase, EC 2.7.1.52
   ATP + L-Fucose <-> ADP + H+ + L-Fucose 1-phosphate  (cytosol)
   Genes: 1624__SBML_DOTXSBML_DOT__peg_._2056

3. ATP:D-fructose 1-phosphotransferase, EC 2.7.1.3
   ATP + D-Fructose <-> ADP + H+ + D-fructose-1-phosphate  (cytosol)
   Genes: 1624__SBML_DOTXSBML_DOT__peg_._847

4. ATP:D-fructose-1-phosphate 6-phosphotransferase, EC 2.7.1.56
   ATP + D-fructose-1-phosphate <-> ADP + H+ + D-fructose-1,6-bisphosphate  (cytosol)
   Genes: 1624__SBML_DOTXSBML_DOT__peg_._2056 or 1624__SBML_DOTXSBML_DOT__peg_._1726

5. D-Fructose 1-phosphate D-glyceraldehyde-3-phosphate-lyase, EC 4.1.2.13
   D-fructose-1-phosphate <-> Glycerone-phosphate + D-Glyceraldehyde  (cytosol)
   Genes: 1624__SBML_DOTXSBML_DOT__peg_._413

6. L-Rhamnulose-1-phosphate lactaldehyde-lyase, EC 4.1.2.19
   L-Rhamnulose 1-phosphate <-> Glycerone-phosphate + L-Lactaldehyde  (cytosol)
   Genes: (1624__SBML_DOTXSBML_DOT__peg_._129 or 1624__SBML_DOTXSBML_DOT__peg_._130) or 1624__SBML_DOTXSBML_DOT__peg_._834

7. ATP:D-glyceraldehyde 3-phosphotransferase, EC 2.7.1.28
   ATP + D-Glyceraldehyde <-> ADP + H+ + Glyceraldehyde3-phosphate  (cytosol)
   Genes: 1624__SBML_DOTXSBML_DOT__peg_._1082

8. D-Mannose 6-phosphate 1,6-phosphomutase, EC 5.4.2.8
   D-mannose-6-phosphate <-> D-Mannose1-phosphate  (cytosol)
   Genes: 1624__SBML_DOTXSBML_DOT__peg_._1349

Genes: 1624__SBML_DOTXSBML_DOT__peg_._1082, 1624__SBML_DOTXSBML_DOT__peg_._2056, 1624__SBML_DOTXSBML_DOT__peg_._1726, 1624__SBML_DOTXSBML_DOT__peg_._144, 1624__SBML_DOTXSBML_DOT__peg_._978, 1624__SBML_DOTXSBML_DOT__peg_._847, 1624__SBML_DOTXSBML_DOT__peg_._413, 1624__SBML_DOTXSBML_DOT__peg_._129, 1624__SBML_DOTXSBML_DOT__peg_._130, 1624__SBML_DOTXSBML_DOT__peg_._834, 1624__SBML_DOTXSBML_DOT__peg_._1349